Recon3D_copy (cdanielmachado/fluxbound): Arginine and proline metabolism
Organism: Homo sapiens
48 reactions and 38 genes.
The model file names no subsystems; reactions are grouped by the subsystem or pathway that their identifiers have in BiGG, VMH, KEGG or MetaCyc, so a group may be only a fragment of its pathway.

- N2-Acetyl-L-ornithine + H2O -> Acetate + Ornithine in the cytosol. Acetylornithine deacetylase (EC 3.5.1.16, 3.5.1.14), encoded by ACY1.
- H+ + Ornithine -> CO2 + Putrescine in the cytosol. Ornithine Decarboxylase (EC 4.1.1.17), encoded by ODC1.
- H2O + O2 + Putrescine -> 4-Aminobutanal + Hydrogen peroxide + Ammonium in the cytosol. Putrescine:oxygen oxidoreductase (deaminating) (EC 1.4.3.10, 1.4.3.6, 1.4.3.22), encoded by AOC1 or AOC2 or AOC3 or AOC2.
- 4-Aminobutanal + H2O + NAD+ -> 4-Aminobutanoate + 2 H+ + NADH in the cytosol. Aminobutyraldehyde dehydrogenase (EC 1.2.1.19, 1.2.1.3, 1.2.1.-), encoded by ALDH9A1.
- S-Adenosylmethioninamine + Putrescine -> 5-Methylthioadenosine + H+ + Spermidine in the cytosol. Spermidine synthase (EC 2.5.1.16), encoded by SRM.
- 5-Methylthioadenosine + Phosphate -> 5-Methylthio-5-deoxy-D-ribose 1-phosphate + Adenine in the cytosol. 5  methylthioadenosine phosphorylase (EC 2.4.2.28), encoded by MTAP.
- 5-Methylthio-5-deoxy-D-ribose 1-phosphate <-> 5-Methylthio-5-deoxy-D-ribulose 1-phosphate in the cytosol. 5-methylthioribose-1-phosphate isomerase (EC 5.3.1.23), no gene assigned.
- 5-Methylthio-5-deoxy-D-ribulose 1-phosphate -> 2,3-diketo-5-methylthio-1-phosphopentane + H2O in the cytosol. 5-Methylthio-5-deoxy-D-ribulose 1-phosphate dehydratase (EC 4.2.1.109), no gene assigned.
- 2,3-diketo-5-methylthio-1-phosphopentane + H2O + O2 -> 2-keto-4-methylthiobutyrate + Formate + 2 H+ + Phosphate in the cytosol. 2,3-diketo-5-methylthio-1-phosphopentane degradation reaction, no gene assigned.
- 2-keto-4-methylthiobutyrate + L-Glutamate <-> 2-Oxoglutarate + L-Methionine in the cytosol. 2-keto-4-methylthiobutyrate transamination (EC 2.6.1.57, 2.6.1.5), no gene assigned.
- Acetyl-CoA + Spermidine <-> N1-Acetylspermidine + CoA + H+ in the cytosol. Spermidine acetyltransferase (EC 2.3.1.57), no gene assigned.
- Acetyl-CoA + Spermidine <-> CoA + H+ + N8-Acetylspermidine in the cytosol. Spermidine acetyltransferase (N8) (EC 2.6.1.29, 2.3.1.57), no gene assigned.
- Acetyl-CoA + Putrescine -> N Acetylputrescine + CoA + H+ in the cytosol. Putrescine acetyltransferase (EC 2.3.1.57), encoded by SAT1 or SAT2.
- N Acetylputrescine + H2O + O2 -> Hydrogen peroxide + N4 Acetylaminobutanal + Ammonium in the cytosol. N acetylputrescine oxygen oxireductase  deaminating (EC 1.4.3.4), encoded by MAOA or MAOB.
- H2O + N4 Acetylaminobutanal + NAD+ -> 4 Acetamidobutanoate + 2 H+ + NADH in the cytosol. N4 AcetylaminobutanalNAD oxidoreductase (EC 1.2.1.3), encoded by ALDH1A2 or ALDH7A1 or ALDH1A1 or ALDH3A2 or ALDH1A2 or ALDH9A1 or ALDH1A2.
- S-Adenosyl-L-methionine + H+ -> S-Adenosylmethioninamine + CO2 in the cytosol. Adenosylmethionine decarboxylase (EC 4.1.1.50), encoded by AMD1.
- L-Arginine + H+ -> Agmatine + CO2 in the mitochondria. Arginine decarboxylase, mitochondrial (EC 4.1.1.19), encoded by AZIN2.
- Agmatine + H2O -> Putrescine + Urea in the mitochondria. Agmatinase (m) (EC 3.5.3.11), encoded by AGMAT.
- L-Glutamate 5-semialdehyde -> 1-Pyrroline-5-carboxylate + H2O + H+ in the cytosol. L-glutamate 5-semialdehyde dehydratase (spontaneous), no gene assigned.
- 1-Pyrroline-5-carboxylate + 2 H+ + NADPH -> NADP+ + L-Proline in the cytosol. Pyrroline-5-carboxylate reductase (EC 1.5.1.2), encoded by PYCR2 or PYCR3 or PYCR1.
- FAD + L-Proline -> 1-Pyrroline-5-carboxylate + FADH2 + H+ in the cytosol. Proline dehydrogenase (EC 1.5.-.-, 1.5.99.8), encoded by PRODH2.
- H2O + L-Prolinylglycine <-> Glycine + L-Proline in the cytosol. Aminopeptidase (pro-gly), encoded by PEPD.
- NAD+ + L-Proline -> 1-Pyrroline-5-carboxylate + 2 H+ + NADH in the cytosol. Proline oxidase  L proline  NAD (EC 1.5.1.2, 1.5.99.8), encoded by PRODH2.
- 2 ATP + L-Glutamine + H2O + Bicarbonate -> 2 ADP + Carbamoyl phosphate + L-Glutamate + 2 H+ + Phosphate in the cytosol. Carbamoyl-phosphate synthase (glutamine-hydrolysing) (EC 6.3.5.5), encoded by CAD.
- H+ + Ornithine -> CO2 + Putrescine in the extracellular space. L-Ornithine Carboxy-Lyase (Putrescine-Forming), encoded by ODC1.
- L-Aspartate + ATP + L-Citrulline -> AMP + N(omega)-(L-Arginino)succinate + H+ + Diphosphate in the cytosol. Argininosuccinate synthase (EC 6.3.4.5), encoded by ASS1 or ASS1.
- N(omega)-(L-Arginino)succinate <-> L-Arginine + Fumarate in the cytosol. Argininosuccinate lyase (EC 4.3.2.1), encoded by ASL.
- L-Arginine + H+ + NADPH + O2 -> H2O + NADP+ + N-(omega)-Hydroxyarginine in the cytosol. L-Arginine,NADPH:oxygen oxidoreductase (N-(omega)-hydroxyarginine-forming) (EC 1.14.13.39), encoded by NOS3 or NOS2P2 or NOS1 or NOS2 or NOS2 or NOS2P1.
- NADPH + N-(omega)-Hydroxyarginine + O2 -> L-Citrulline + H2O + H+ + NADP+ + Nitric oxide in the cytosol. Nitric Oxide Synthase (No Forming), encoded by NOS3 or NOS2P2 or NOS1 or NOS2 or NOS2 or NOS2P1.
- NADPH + 2 N-(omega)-Hydroxyarginine + 2 O2 -> 2 L-Citrulline + 2 H2O + H+ + NADP+ + 2 Nitric oxide in the cytosol. Nitric Oxide Synthase (NO forming) (EC 1.14.13.39), encoded by NOS2 or NOS1 or NOS3.
- L-Arginine + 2 NADPH + 2 O2 -> L-Citrulline + 2 H2O + 2 NADP+ + Nitric oxide in the cytosol. L-Arginine, NADPH:Oxygen Oxidoreductase (Nitric-Oxide-Forming), encoded by NOS2 or NOS1 or NOS3.
- 1-Pyrroline-5-carboxylate + 2 H+ + NADPH -> NADP+ + L-Proline in the mitochondria. Pyrroline-5-carboxylate reductase, mitochondria (EC 1.5.1.2), encoded by PYCR1 or PYCR1.
- FAD + L-Proline -> 1-Pyrroline-5-carboxylate + FADH2 + H+ in the mitochondria. Proline dehydrogenase (m) (EC 1.5.-.-, 1.5.99.8), encoded by PRODH.
- 1-Pyrroline-5-carboxylate + 2 H+ + NADH -> NAD+ + L-Proline in the mitochondria. Pyrroline-5-carboxylate reductase (m) (EC 1.5.1.2, 1.5.99.8), encoded by PYCR1 or PYCR1.
- 2-Oxoglutarate + O2 + L-Proline -> Trans 4 Hydroxy L proline + CO2 + Succinate in the mitochondria. L-Proline, 2-Oxoglutarate:Oxygen Oxidoreductase (4-Hydroxylating), encoded by P4HA2 or P4HA1 or P4HA3.
- Trans 4 Hydroxy L proline + NAD+ <-> L 1 Pyrroline 3 hydroxy 5 carboxylate + 2 H+ + NADH in the mitochondria. L hydroxyproline dehydrogenase  NAD   mitochondrial (EC 1.5.1.2, 1.5.1.12), encoded by PYCR2 or PYCR1.
- L 1 Pyrroline 3 hydroxy 5 carboxylate + H2O + H+ <-> L 4 Hydroxyglutamate semialdehyde in the mitochondria. L 1 Pyrroline 3 hydroxy 5 carboxylate spontaneous conversion to L 4 Hydroxyglutamate semialdehyde  mitochondrial, no gene assigned.
- L 4 Hydroxyglutamate semialdehyde + H2O + NAD+ -> L erythro 4 Hydroxyglutamate + 2 H+ + NADH in the mitochondria. L 4 hydroxyglutamate semialdehyde dehydrogenase  mitochondrial (EC 1.2.1.88), encoded by ALDH4A1 or ALDH4A1.
- L erythro 4 Hydroxyglutamate + Oxaloacetate -> 4 Hydroxy 2 oxoglutarate + L-Aspartate in the mitochondria. L-erythro-4-Hydroxyglutamate:2-oxoglutarate aminotransferase 2, mitochondrial, encoded by GOT2.
- 4 Hydroxy 2 oxoglutarate <-> Glyoxylate + Pyruvate in the mitochondria. 2-dehydro-3-deoxy-phosphogluconate aldolase, mitochondrial (EC 4.1.3.16, 4.1.3.42), no gene assigned.
- 2-Oxoglutarate + L erythro 4 Hydroxyglutamate -> 4 Hydroxy 2 oxoglutarate + L-Glutamate in the mitochondria. L erythro 4 Hydroxyglutamate2 oxoglutarate aminotransferase  mitochondrial (EC 2.6.1.23), encoded by GOT2.
- L 1 Pyrroline 3 hydroxy 5 carboxylate + 2 H2O + NADP+ <-> L erythro 4 Hydroxyglutamate + H+ + NADPH in the mitochondria. L-1-Pyrroline-3-hydroxy-5-carboxylate:NADP+ oxidoreductase Arginine and proline metabolism EC:1.5.1.12 (EC 1.2.1.88), encoded by ALDH4A1.
- L 1 Pyrroline 3 hydroxy 5 carboxylate + 2 H2O + NAD+ -> L erythro 4 Hydroxyglutamate + H+ + NADH in the mitochondria. L 1 pyrroline 3 hydroxy 5 carboxylate dehydrogenase (EC 1.5.1.12, 1.2.1.88), encoded by ALDH4A1 or ALDH4A1.
- Trans 4 Hydroxy L proline + H+ + O2 -> L 1 Pyrroline 3 hydroxy 5 carboxylate + 2 H2O in the mitochondria. HMR 4783, no gene assigned.
- Trans 4 Hydroxy L proline + NADP+ -> L 1 Pyrroline 3 hydroxy 5 carboxylate + 2 H+ + NADPH in the mitochondria. L hydroxyproline dehydrogenase  NADP   mitochondrial (EC 1.5.1.2, 1.5.1.12), encoded by PYCR2 or PYCR1.
- Trans 4 Hydroxy L proline + NAD+ <-> L 1 Pyrroline 3 hydroxy 5 carboxylate + 2 H+ + NADH in the cytosol. Trans-4-Hydroxy-L-proline:NAD+ 5-oxidoreductase Arginine and proline metabolism EC:1.5.1.2 (EC 1.5.1.12), encoded by PYCR2 or PYCR1.
- L 1 Pyrroline 3 hydroxy 5 carboxylate + 2 H+ + NADPH <-> Trans 4 Hydroxy L proline + NADP+ in the cytosol. L hydroxyproline reductase  NADP (EC 1.5.1.2, 1.5.1.12), encoded by PYCR2 or PYCR1.
- Trans 4 Hydroxy L proline + H+ + O2 -> L 1 Pyrroline 3 hydroxy 5 carboxylate + 2 H2O in the cytosol. HMR 4782, no gene assigned.